2702.463 (emmamglass/bacterialvaginosis_interactions): Primary bile acid biosynthesis
Organism: Gardnerella vaginalis
4 reactions and 1 gene.
The model file names no subsystems; reactions are grouped by the subsystem or pathway that their identifiers have in BiGG, VMH, KEGG or MetaCyc, so a group may be only a fragment of its pathway.
Gene identifiers with a prefix, such as metg:HT051_02635, appear to be sequence matches in KEGG and can belong to other species.

- Glycochenodeoxycholate + H2O ⇌ Chenodiol + Glycine in the cytosol. Glycochenodeoxycholate amidohydrolase (EC 3.5.1.24), encoded by metg:HT051_02635.
- Glycocholate + H2O ⇌ Cholate + Glycine in the cytosol. Glycocholate amidohydrolase (EC 3.5.1.24), encoded by metg:HT051_02635.
- Taurocholate + H2O ⇌ Taurine + Cholate in the cytosol. Taurocholate amidohydrolase (EC 3.5.1.24), encoded by metg:HT051_02635.
- Taurochenodeoxycholate + H2O ⇌ Taurine + Chenodiol in the cytosol. chenodeoxycholoyltaurine amidohydrolase (EC 3.5.1.24, 3.5.1.74), encoded by metg:HT051_02635.